One subsystem of Path2Models BMID000000142095, a genome-scale metabolic model of Lactobacillus helveticus R0052: 14 reactions and 11 genes.
The model assigns no subsystems; reactions are grouped by the KEGG pathway of their KEGG reaction, so a group may be only a fragment of its pathway. Arrows are two-way because the pipeline did not curate directions.

1. acetyl-CoA:acetoacetyl-CoA C-acetyltransferase (thioester-hydrolysing, carboxymethyl-forming), EC 2.3.3.10, 4.1.3.5
   H(+) + CoA + (3S)-3-hydroxy-3-methylglutaryl-CoA(5-) <=> acetoacetyl-CoA(4-) + H2O + acetyl-CoA(4-)  (intracellular)
   Genes: R0052_08650

2. Acetyl-CoA:acetyl-CoA C-acetyltransferase, EC 2.3.1.16, 2.3.1.9
   CoA + acetoacetyl-CoA(4-) <=> 2 acetyl-CoA(4-)  (intracellular)
   Genes: R0052_08660

3. 1-Deoxy-D-xylulose-5-phosphate pyruvate-lyase (carboxylating), EC 2.2.1.7
   H(+) + pyruvate + D-glyceraldehyde 3-phosphate <=> CO(2) + 1-deoxy-D-xylulose 5-phosphate(2-)  (intracellular)
   Genes: R0052_01915

4. ATP:(R)-5-diphosphomevalonate carboxy-lyase (adding ATP; isopentenyl-diphosphate-forming), EC 4.1.1.33
   H(+) + CO(2) + ADP + Isopentenyl diphosphate + phosphate <=> ATP + (R)-Mevalonate-5-diphosphate  (intracellular)
   Genes: R0052_05170

5. ATP:(R)-5-phosphomevalonate phosphotransferase, EC 2.7.4.2
   (R)-Mevalonate-5-diphosphate + ADP <=> H(+) + ATP + (R)-5-phosphonatomevalonate(3-)  (intracellular)
   Genes: R0052_05165

6. ATP:(R)-mevalonate 5-phosphotransferase, EC 2.7.1.36
   H(+) + (R)-5-phosphonatomevalonate(3-) + ADP <=> ATP + (R)-mevalonate  (intracellular)
   Genes: R0052_05175

7. (R)-Mevalonate:NAD+ oxidoreductase (CoA-acetylating), EC 1.1.1.88
   2 H(+) + 2 NADH(2-) + (3S)-3-hydroxy-3-methylglutaryl-CoA(5-) <=> CoA + (R)-mevalonate + 2 NAD(+)  (intracellular)
   Genes: R0052_08655

8. (R)-Mevalonate:NADP+ oxidoreductase (CoA acylating), EC 1.1.1.34
   2 H(+) + (3S)-3-hydroxy-3-methylglutaryl-CoA(5-) + 2 NADPH <=> CoA + (R)-mevalonate + 2 NADP(+)  (intracellular)
   Genes: R0052_08655

9. Isopentenyl-diphosphate delta3-delta2-isomerase, EC 5.3.3.2
   Dimethylallyl diphosphate <=> Isopentenyl diphosphate  (intracellular)
   Genes: R0052_05160

10. GPPSYN-RXN, EC 2.5.1.1, 2.5.1.10, 2.5.1.29
   Dimethylallyl diphosphate + Isopentenyl diphosphate <=> Geranyl diphosphate + diphosphate(3-)  (intracellular)
   Genes: R0052_04430

11. Geranyl-diphosphate:isopentenyl-diphosphate geranyltrans-transferase, EC 2.5.1.1, 2.5.1.10, 2.5.1.29
   Geranyl diphosphate + Isopentenyl diphosphate <=> diphosphate(3-) + Farnesyl diphosphate  (intracellular)
   Genes: R0052_04430

12. (2E,6E)-farnesyl-diphosphate:isopentenyl-diphosphate cistransferase (adding 8 isopentenyl units), EC 2.5.1.31
   Farnesyl diphosphate + 8 Isopentenyl diphosphate <=> 8 diphosphate(3-) + Undecaprenyl diphosphate  (intracellular)
   Genes: R0052_04740

13. trans,trans-Farnesyl-diphosphate:isopentenyl-diphosphate farnesyltranstransferase, EC 2.5.1.29
   Farnesyl diphosphate + Isopentenyl diphosphate <=> diphosphate(3-) + Geranylgeranyl diphosphate  (intracellular)
   Genes: R0052_04430

14. (2E,6E)-farnesyl-diphosphate:isopentenyl-diphosphate farnesyltranstransferase (adding 4 isopentenyl units), EC 2.5.1.30
   Farnesyl diphosphate + 4 Isopentenyl diphosphate <=> 4 diphosphate(3-) + all-trans-Heptaprenyl diphosphate  (intracellular)
   Genes: R0052_02705

Genes: R0052_08660, R0052_08650, R0052_01915, R0052_05175, R0052_08655, R0052_05160, R0052_05170, R0052_05165, R0052_04430, R0052_04740, R0052_02705

Subsystem: Terpenoid backbone biosynthesis